One subsystem of AGORA2 Staphylococcus aureus M0075, a genome-scale metabolic model of Staphylococcus aureus M0075, version 2.01: 7 reactions and 8 genes.

reaction | equation | compartment | EC | gene rule | PMID
1-pyrroline-5-carboxylate dehydrogenase | 1-Pyrroline-5-carboxylate + 2 Water + Nicotinamide adenine dinucleotide → L-glutamate + proton + Nicotinamide adenine dinucleotide - reduced | cytosol | 1.5.1.12 | I889_RS12495 | -
Glutamine Synthetase | ATP + L-glutamate + Ammonium → ADP + L-glutamine + proton + hydrogenphosphate | cytosol | 6.3.1.2 | 1303780.3.402_18.peg | -
L-Glutamate:NADP+ oxidoreductase (transaminating) | 2 L-glutamate + Nicotinamide adenine dinucleotide phosphate ⇌ 2-Oxoglutarate + L-glutamine + proton + Nicotinamide adenine dinucleotide phosphate - reduced | cytosol | 1.4.1.13 | I889_RS15430 and I889_RS15435 | -
D-alanine transaminase | 2-Oxoglutarate + D-alanine ⇌ D-Glutamate + Pyruvate | cytosol | 2.6.1.21 | I889_RS08165 | -
glutamate racemase | D-Glutamate ⇌ L-glutamate | cytosol | 5.1.1.3 | 1303780.3.235.peg | -
glutamate synthase (NADH2) | 2-Oxoglutarate + L-glutamine + proton + Nicotinamide adenine dinucleotide - reduced → 2 L-glutamate + Nicotinamide adenine dinucleotide | cytosol | 1.4.1.13 | 1303780.3.2276_1.peg or 1303780.3.2277_2.peg | -
1-pyrroline-5-carboxylate dehydrogenase | L-Glutamate 5-semialdehyde + Water + Nicotinamide adenine dinucleotide → L-glutamate + 2 proton + Nicotinamide adenine dinucleotide - reduced | cytosol | 1.5.1.12 | I889_RS12495 | -

Genes: I889_RS08165, 1303780.3.402_18.peg, I889_RS15430, I889_RS15435, 1303780.3.235.peg, 1303780.3.2276_1.peg, 1303780.3.2277_2.peg, I889_RS12495

Subsystem: Glutamate metabolism